One subsystem of Path2Models BMID000000142209, a genome-scale metabolic model of Shimwellia blattae (strain ATCC 29907 / DSM 4481 / JCM 1650 / NBRC 105725 / CDC 9005-74): 31 reactions and 31 genes.
The model assigns no subsystems; reactions are grouped by the KEGG pathway of their KEGG reaction, so a group may be only a fragment of its pathway. Arrows are two-way because the pipeline did not curate directions.

reaction | equation | compartment | EC | gene rule | PMID
2-Hydroxy-6-oxonona-2,4-diene-1,9-dioate succinylhydrolase | H2O + 2-Hydroxy-6-oxonona-2,4-diene-1,9-dioate ⇌ H(+) + succinate(2-) + 2-Hydroxy-2,4-pentadienoate | intracellular | 3.7.1.- | EBL_c20020 | -
R02601 | H2O + 2-Hydroxy-2,4-pentadienoate ⇌ 4-hydroxy-2-oxopentanoate | intracellular | 4.2.1.-, 4.2.1.80 | EBL_c20010 | -
4-hydroxy-2-oxopentanoate pyruvate-lyase (acetaldehyde-forming) | pyruvate + acetaldehyde ⇌ 4-hydroxy-2-oxopentanoate | intracellular | 4.1.3.39 | EBL_c19990 | -
R06789 | H2O + 2-hydroxy-6-ketononatrienedioate ⇌ H(+) + fumarate(2-) + 2-Hydroxy-2,4-pentadienoate | intracellular | 3.7.1.-, 3.7.1.14 | EBL_c20020 | -
R04376 | H(+) + 2-Hydroxy-6-oxonona-2,4-diene-1,9-dioate ⇌ dioxygen + 3-(2,3-dihydroxyphenyl)propanoate | intracellular | 1.13.11.16 | EBL_c20030 | -
3-(3-hydroxyphenyl)propanoate,NADH:oxygen oxidoreductase (2-hydroxylating) | H2O + NAD(+) + 3-(2,3-dihydroxyphenyl)propanoate ⇌ H(+) + NADH(2-) + 3-(3-hydroxyphenyl)propanoate + dioxygen | intracellular | 1.14.13.127 | EBL_c11400 or EBL_c20040 | -
(2E)-3-(3-hydroxyphenyl)prop-2-enoate,NADH:oxygen oxidoreductase (2-hydroxylating) | H(+) + NADH(2-) + 3-coumarate + dioxygen ⇌ 2,3-dihydroxy-trans-cinnamate + H2O + NAD(+) | intracellular | 1.14.13.127 | EBL_c11400 or EBL_c20040 | -
R06788 | H(+) + 2-hydroxy-6-ketononatrienedioate ⇌ 2,3-dihydroxy-trans-cinnamate + dioxygen | intracellular | 1.13.11.16 | EBL_c20030 | -
Phenethylamine:oxygen oxidoreductase (deaminating) | H2O + dioxygen + phenylethylamine ⇌ NH4(+) + hydrogen peroxide + phenylacetaldehyde | intracellular | 1.4.3.21, 1.4.3.22, 1.4.3.4, 1.4.3.6 | EBL_c16540 | -
D-phenylalanine:acceptor oxidoreductase (deaminating) | H2O + D-phenylalanine zwitterion + an oxidized electron acceptor ⇌ NH4(+) + keto-phenylpyruvate + AH2 | intracellular | 1.4.99.1 | EBL_c17880 | -
L-phenylalanine:NAD+ oxidoreductase (deaminating) | H2O + NAD(+) + L-phenylalanine ⇌ H(+) + NADH(2-) + NH4(+) + keto-phenylpyruvate | intracellular | 1.4.1.20, 1.4.1.9 | EBL_c14640 or EBL_c36610 | -
Phenylacetaldehyde:NAD+ oxidoreductase | H2O + phenylacetaldehyde + NAD(+) ⇌ 2 H(+) + NADH(2-) + phenylacetate | intracellular | 1.2.1.39, 1.2.1.5 | EBL_c19660 | -
trans-cinnamate,NADH:oxygen oxidoreductase (2,3-hydroxylating) | H(+) + NADH(2-) + dioxygen + (2E)-3-phenylprop-2-enoate ⇌ (2E)-3-(cis-5,6-dihydroxycyclohexa-1,3-dien-1-yl)prop-2-enoate + NAD(+) | intracellular | 1.14.12.19 | EBL_c05820 or EBL_c34290 | -
3-phenylpropanoate,NADH:oxygen oxidoreductase (2,3-hydroxylating) | H(+) + NADH(2-) + 3-phenylpropionate + dioxygen ⇌ 3-(cis-5,6-dihydroxycyclohexa-1,3-dienyl)propanoate + NAD(+) | intracellular | 1.14.12.19 | EBL_c05820 or EBL_c34290 | -
(S)-3-hydroxyacyl-CoA:NAD+ oxidoreductase | H(+) + NADH(2-) + 3-oxoadipyl-CoA(5-) ⇌ 3-hydroxyadipyl-CoA + NAD(+) | intracellular | 1.1.1.157, 1.1.1.35 | EBL_c16630 or EBL_c12140 or EBL_c37460 | -
(3S)-3-hydroxyacyl-CoA hydro-lyase | H2O + 2,3-didehydroadipoyl-CoA ⇌ 3-hydroxyadipyl-CoA | intracellular | 4.2.1.17 | EBL_c16610 or EBL_c12140 or EBL_c37460 | -
acetaldehyde:NAD+ oxidoreductase (CoA-acetylating) | H(+) + NADH(2-) + acetyl-CoA(4-) ⇌ CoA + acetaldehyde + NAD(+) | intracellular | 1.2.1.10 | EBL_c18990 or EBL_c20000 | -
Phenylacetate:CoA ligase | diphosphate(3-) + AMP + phenylacetyl-CoA(4-) ⇌ CoA + ATP + phenylacetate | intracellular | 6.2.1.-, 6.2.1.30 | EBL_c16660 | -
Aldehyde:NADP+ oxidoreductase | H2O + phenylacetaldehyde + NADP(+) ⇌ H(+) + H(+) + phenylacetate + NADPH | intracellular | 1.2.1.39, 1.2.1.5 | EBL_c19660 | -
L-Phenylalanine:oxygen oxidoreductase (deaminating) | H2O + dioxygen + L-phenylalanine ⇌ NH4(+) + keto-phenylpyruvate + hydrogen peroxide | intracellular | 1.4.3.2 | EBL_c14640 or EBL_c36610 | -
L-Phenylalanine:2-oxoglutarate aminotransferase | 2-oxoglutarate + L-phenylalanine ⇌ keto-phenylpyruvate + L-glutamate | intracellular | 2.6.1.1, 2.6.1.24, 2.6.1.42, 2.6.1.5, 2.6.1.57, 2.6.1.58, 2.6.1.60, 2.6.1.7, 2.6.1.9 | EBL_c36610 or EBL_c14640 | -
D-Phenylalanine:2-oxoglutarate aminotransferase | 2-oxoglutarate + D-phenylalanine zwitterion ⇌ keto-phenylpyruvate + D-glutamate | intracellular | 2.6.1.21 | EBL_c15640 | -
L-phenylalanine:pyruvate aminotransferase | pyruvate + L-phenylalanine ⇌ keto-phenylpyruvate + L-alanine zwitterion | intracellular | 2.6.1.58 | EBL_c14640 or EBL_c36610 | -
L-Phenylalanine:oxygen 2-oxidoreductase (decarboxylating) | dioxygen + L-phenylalanine ⇌ CO(2) + 2-phenylacetamide | intracellular | 1.11.1.21, 1.11.1.7 | EBL_c09280 | -
phenylacetyl-CoA:oxygen oxidoreductase (1,2-epoxidizing) | H2O + 2-(1,2-epoxy-1,2-dihydrophenyl)acetyl-CoA + NADP(+) ⇌ H(+) + dioxygen + phenylacetyl-CoA(4-) + NADPH | intracellular | 1.14.13.149 | EBL_c16560 or EBL_c16570 or EBL_c16580 or EBL_c16590 or EBL_c16600 | -
N-Benzoylglycine amidohydrolase | benzoate + glycine ⇌ N-benzoylglycine + H2O | intracellular | 3.5.1.32 | EBL_c29610 | -
2-(1,2-epoxy-1,2-dihydrophenyl)acetyl-CoA isomerase | oxepin-CoA ⇌ 2-(1,2-epoxy-1,2-dihydrophenyl)acetyl-CoA | intracellular | 5.3.3.18 | EBL_c16620 | -
2-oxepin-2(3H)-ylideneacetyl-CoA hydrolyase | H2O + oxepin-CoA ⇌ 3-oxo-5,6-dehydrosuberyl-CoA semialdehyde | intracellular | 3.7.1.16 | EBL_c16550 | -
3-oxo-5,6-dehydrosuberyl-CoA semialdehyde:NADP+ oxidoreductase | H2O + 3-oxo-5,6-dehydrosuberyl-CoA semialdehyde + NADP(+) ⇌ 2 H(+) + 3-oxo-5,6-dehydrosuberyl-CoA + NADPH | intracellular | 1.17.1.7 | EBL_c16550 | -
R09839 | CoA + 3-oxo-5,6-dehydrosuberyl-CoA ⇌ acetyl-CoA(4-) + 2,3-didehydroadipoyl-CoA | intracellular | - | EBL_c16620 or EBL_c16650 | -
Succinyl-CoA:acetyl-CoA C-acyltransferase | CoA + 3-oxoadipyl-CoA(5-) ⇌ acetyl-CoA(4-) + succinyl-CoA(5-) | intracellular | 2.3.1.-, 2.3.1.16, 2.3.1.174 | EBL_c16650 | -

Subsystem: Phenylalanine metabolism